Vitamin B2 metabolism in Staphylococcus aureus M0628
Subsystem of AGORA2 Staphylococcus aureus M0628, a genome-scale metabolic model of Staphylococcus aureus M0628, version 2.01. It holds 14 reactions and 13 genes.

reaction | equation | compartment | EC | gene rule | PMID
DB4PS: 3,4-Dihydroxy-2-butanone-4-phosphate synthase | D-ribulose 5-phosphate(2-) → 3,4-dihydroxy-2-butanone 4-phosphate + Formate + H+ | cytosol | 4.1.99.12 | 1158461.3.1188_6.peg | -
RBFSa: riboflavin synthase | 4-(1-D-Ribitylamino)-5-aminouracil + 3,4-dihydroxy-2-butanone 4-phosphate → 6,7-Dimethyl-8-(1-D-ribityl)lumazine + 2 H2O + phosphate | cytosol | 2.5.1.9 | 1158461.3.1187_8.peg | -
RBFSb: riboflavin synthase | 2 6,7-Dimethyl-8-(1-D-ribityl)lumazine → 4-(1-D-Ribitylamino)-5-aminouracil + Riboflavin | cytosol | 2.5.1.9 | 1158461.3.1189_10.peg | -
RBFK: Riboflavin Kinase | ATP + Riboflavin → ADP + FMN + H+ | cytosol | 2.7.1.26 | 1158461.3.693_17_19.peg | -
FMNAT: FMN Adenylyltransferase | ATP + FMN + H+ → FAD + Diphosphate | cytosol | 2.7.7.2 | 1158461.3.693_17_19.peg | -
FMNRx: FMN reductase | FMN + H+ + NADH → Reduced FMN + NAD+ | cytosol | 1.5.1.29 | U5C_RS16510 | -
DHPPDA2: diaminohydroxyphosphoribosylaminopryrimidine deaminase (25drapp) | 2,5-Diamino-6-(ribosylamino)-4-(3H)-pyrimidinone 5-phosphate + H2O + H+ → 5-Amino-6-(5-phosphoribosylamino)uracil + Ammonium | cytosol | 3.5.4.26 | 1158461.3.1190_2_5.peg | -
APRAUR: 5-amino-6-(5-phosphoribosylamino)uracil reductase | 5-Amino-6-(5-phosphoribosylamino)uracil + H+ + NADPH → 5-Amino-6-(5-phosphoribitylamino)uracil + NADP+ | cytosol | 1.1.1.193 | 1158461.3.1190_2_5.peg | -
PMDPHT: pyrimidine phosphatase | 5-Amino-6-(5-phosphoribitylamino)uracil + H2O → 4-(1-D-Ribitylamino)-5-aminouracil + phosphate | cytosol | 3.1.3.- | 1158461.3.392.peg | -
FERO: Ferroxidase | 4 Fe2+ + 4 H+ + O2 → 4 Fe3+ + 2 H2O | cytosol | 1.16.3.1 | U5C_RS12095 | -
GTPCII: GTP cyclohydrolase II | GTP + 3 H2O → 2,5-Diamino-6-hydroxy-4-(5-phosphoribosylamino)-pyrimidine + Formate + 2 H+ + Diphosphate | cytosol | 3.5.4.25 | 1158461.3.1188_6.peg | -
DHPPDA: diaminohydroxyphosphoribosylaminopyrimidine deaminase | 2,5-Diamino-6-hydroxy-4-(5-phosphoribosylamino)-pyrimidine + H2O + H+ → 5-Amino-6-(5-phosphoribosylamino)uracil + Ammonium | cytosol | 3.5.4.26 | U5C_RS09875 and U5C_RS09875 | -
GTPDPK: GTP diphosphokinase | ATP + GTP → AMP + Guanosine 3-diphosphate 5-triphosphate + H+ | cytosol | 2.7.6.5 | U5C_RS09225 or (U5C_RS06140 or U5C_RS13885) | -
NTD5_a: 5-Nucleotidase (dTMP) | H2O + NMN → phosphate + N-Ribosylnicotinamide | cytosol | 3.1.3.35, 3.1.3.5, 3.1.3.89 | U5C_RS15020 | -